Pathway: beta-Lactam resistance - Helicobacter pylori oki828
KEGG pathway hpyh01501
Organism: Helicobacter pylori oki828 (Prokaryotes > Bacteria > Campylobacterota > Helicobacter)
Genes are placed on KEGG's reference pathway by orthology. The organism may not use every step.
Class: Human Diseases > Drug resistance: antimicrobial

## Interactions and regulation (reference wiring, genes placed by orthology)
  beta-Lactam antibiotics inhibits HPOKI828_03050 [mrcA], HPOKI828_00125 [mrdA], HPOKI828_00165 [ftsI] and the complex of HPOKI828_03100 [acrB] + HPOKI828_03095 [acrA] + HPOKI828_03090 [tolC]/HPOKI828_07460 [tolC].

## Genes
  HPOKI828_03095: membrane protein [K03585]
  HPOKI828_03100: acriflavin resistance protein [K18138]
  HPOKI828_03090: membrane protein [K12340]
  HPOKI828_07460: lipase [K12340]
  HPOKI828_03050: penicillin-binding protein 1A [K05366; EC 2.4.99.28, 3.4.16.4]
  HPOKI828_00125: penicillin-binding protein 2 [K05515; EC 3.4.16.4]
  HPOKI828_00165: cell division protein FstI [K03587; EC 3.4.16.4]
